One subsystem of Path2Models BMID000000141337, a genome-scale metabolic model of Chloroherpeton thalassium (strain ATCC 35110 / GB-78): 29 reactions and 56 genes.
The model assigns no subsystems; reactions are grouped by the KEGG pathway of their KEGG reaction, so a group may be only a fragment of its pathway. Arrows are two-way because the pipeline did not curate directions.

- ADP + phosphate + succinyl-CoA(5-) <-> CoA + succinate(2-) + ATP in the intracellular. Succinate:CoA ligase (ADP-forming) (EC 6.2.1.4, 6.2.1.5), encoded by Ctha_2267 or Ctha_2680.
- H(+) + succinate(2-) + FAD <-> H(+) + FADH2 + fumarate(2-) in the intracellular. Succinate:(acceptor) oxidoreductase (EC 1.3.5.1, 1.3.99.1), encoded by Ctha_0163 or Ctha_0165 or Ctha_0456 or Ctha_0457 or Ctha_0458 or Ctha_1260.
- H2O + fumarate(2-) <-> (S)-malate in the intracellular. (S)-malate hydro-lyase (fumarate-forming) (EC 4.2.1.2), encoded by Ctha_1855 or MetaCyc_GHTO_1893_MONOMER.
- H(+) + NADH(2-) + oxaloacetate <-> NAD(+) + (S)-malate in the intracellular. (S)-malate:NAD+ oxidoreductase (EC 1.1.1.299, 1.1.1.37, 1.1.1.38), encoded by Ctha_0098 or MetaCyc_GHTO_1222_MONOMER.
- succinyl-CoA(5-) + (S)-malate <-> (S)-malyl-CoA + succinate(2-) in the intracellular. succinyl-CoA:malate CoA-transferase (EC 2.8.3.-), encoded by Ctha_2267 or Ctha_2680.
- H(+) + NADH(2-) + (6R)-5,10-methylenetetrahydrofolate <-> 5-methyltetrahydrofolate(2-) + NAD(+) in the intracellular. 5-methyltetrahydrofolate:NAD+ oxidoreductase (EC 1.5.1.20), encoded by Ctha_0541 or MetaCyc_GHTO_544_MONOMER.
- H(+) + NADH(2-) + acetoacetyl-CoA(4-) <-> (S)-3-hydroxybutanoyl-CoA(4-) + NAD(+) in the intracellular. (S)-3-Hydroxybutanoyl-CoA:NAD+ oxidoreductase (EC 1.1.1.157, 1.1.1.211, 1.1.1.35), encoded by Ctha_0088.
- H2O + cis-aconitate(3-) <-> isocitrate(3-) in the intracellular. isocitrate hydro-lyase (cis-aconitate-forming) (EC 4.2.1.3), encoded by Ctha_2453.
- CO(2) + 2-oxoglutarate + NADPH <-> NADP(+) + isocitrate(3-) in the intracellular. Isocitrate:NADP+ oxidoreductase (decarboxylating) (EC 1.1.1.42), encoded by Ctha_0632 or Ctha_2161.
- (6R)-5,10-methylenetetrahydrofolate + NADP(+) <-> (6R)-5,10-methenyltetrahydrofolate + NADPH in the intracellular. 5,10-methylenetetrahydrofolate:NADP+ oxidoreductase (EC 1.5.1.5), encoded by Ctha_0449 or MetaCyc_GHTO_451_MONOMER.
- H2O + (6R)-5,10-methenyltetrahydrofolate <-> H(+) + 10-formyltetrahydrofolate(2-) in the intracellular. 5,10-Methenyltetrahydrofolate 5-hydrolase (decyclizing) (EC 3.5.4.9, 6.3.4.3), encoded by Ctha_0449 or MetaCyc_GHTO_451_MONOMER.
- ATP + formate + (6S)-5,6,7,8-tetrahydrofolate <-> 10-formyltetrahydrofolate(2-) + ADP + phosphate in the intracellular. Formate:tetrahydrofolate ligase (ADP-forming) (EC 3.5.4.9, 6.3.4.3), encoded by Ctha_1548 or Ctha_1549 or MetaCyc_GHTO_451_MONOMER.
- H(+) + NADPH + acryloyl-CoA(4-) <-> NADP(+) + propionyl-CoA(4-) in the intracellular. propanoyl-CoA:NADP+ 2-oxidoreductase (EC 1.3.1.-, 1.3.1.84), encoded by Ctha_1050.
- H2O + cis-aconitate(3-) <-> citrate in the intracellular. citrate hydro-lyase (cis-aconitate-forming) (EC 4.2.1.3, 4.2.1.4), encoded by Ctha_2453 or MetaCyc_GHTO_2500_MONOMER.
- CoA + citrate + ATP <-> acetyl-CoA(4-) + oxaloacetate + ADP + phosphate in the intracellular. acetyl-CoA:oxaloacetate C-acetyltransferase [(pro-S)-carboxymethyl-forming, ADP-phosphorylating] (EC 2.3.3.8, 4.1.3.6), encoded by Ctha_2552 or Ctha_2553 or Ctha_0613 or MetaCyc_GHTO_2602_MONOMER.
- diphosphate(3-) + AMP + acetyl-CoA(4-) <-> CoA + acetate + ATP in the intracellular. Acetate:CoA ligase (AMP-forming) (EC 6.2.1.1), encoded by Ctha_0229 or Ctha_2157 or MetaCyc_GHTO_231_MONOMER.
- acetyl phosphate(2-) + ADP <-> acetate + ATP in the intracellular. ATP:acetate phosphotransferase (EC 2.7.2.1, 2.7.2.15), encoded by Ctha_0510 or MetaCyc_GHTO_513_MONOMER.
- CoA + acetyl phosphate(2-) <-> acetyl-CoA(4-) + phosphate in the intracellular. acetyl-CoA:phosphate acetyltransferase (EC 2.3.1.8), encoded by Ctha_2195 or MetaCyc_GHTO_2237_MONOMER.
- H(+) + malonyl-CoA(5-) + ADP + phosphate <-> acetyl-CoA(4-) + ATP + bicarbonate in the intracellular. Acetyl-CoA:carbon-dioxide ligase (ADP-forming) (EC 6.4.1.2), encoded by Ctha_0706 or Ctha_0707 or Ctha_1207 or Ctha_1425 or Ctha_1553.
- pyruvate + ATP + bicarbonate <-> H(+) + oxaloacetate + ADP + phosphate in the intracellular. Pyruvate:carbon-dioxide ligase (ADP-forming) (EC 6.4.1.1), encoded by Ctha_2637 or Ctha_0175.
- H(+) + oxaloacetate + phosphate <-> CO(2) + H2O + phosphoenolpyruvate in the intracellular. phosphate:oxaloacetate carboxy-lyase (adding phosphate;phosphoenolpyruvate-forming) (EC 4.1.1.31), encoded by Ctha_0795 or Ctha_1390.
- 2 H(+) + CO(2) + 2 reduced ferredoxin + succinyl-CoA(5-) <-> CoA + 2 oxidized ferredoxin + 2-oxoglutarate in the intracellular. 2-oxoglutarate:ferredoxin oxidoreductase (decarboxylating) (EC 1.2.7.3), encoded by Ctha_1491 or Ctha_1492 or Ctha_2180 or Ctha_2202 or Ctha_2569.
- H(+) + CO(2) + reduced ferredoxin + acetyl-CoA(4-) <-> CoA + oxidized ferredoxin + pyruvate in the intracellular. pyruvate:ferredoxin 2-oxidoreductase (CoA-acetylating) (EC 1.2.7.-, 1.2.7.1), encoded by Ctha_0743 or Ctha_2180.
- pyruvate + ATP + phosphate <-> H(+) + diphosphate(3-) + AMP + phosphoenolpyruvate in the intracellular. ATP:pyruvate,phosphate phosphotransferase (EC 2.7.9.1), encoded by Ctha_0696 or MetaCyc_GHTO_700_MONOMER.
- H2O + pyruvate + ATP <-> 2 H(+) + AMP + phosphoenolpyruvate + phosphate in the intracellular. ATP:pyruvate,water phosphotransferase (EC 2.7.9.2), encoded by Ctha_1959.
- diphosphate(3-) + 3-hydroxypropanoyl-CoA(4-) + AMP <-> CoA + ATP + 3-hydroxypropanoate in the intracellular. 3-hydroxypropionate:CoA ligase (AMP-forming) (EC 6.2.1.36), encoded by Ctha_1050.
- succinyl-CoA(5-) <-> (R)-methylmalonyl-CoA(5-) in the intracellular. (R)-Methylmalonyl-CoA CoA-carbonylmutase (EC 5.4.99.2), encoded by Ctha_0849 or Ctha_0850.
- (R)-methylmalonyl-CoA(5-) <-> (S)-methylmalonyl-CoA(5-) in the intracellular. Methylmalonyl-CoA epimerase (EC 5.1.99.1), encoded by Ctha_0589.
- H2O + acryloyl-CoA(4-) <-> 3-hydroxypropanoyl-CoA(4-) in the intracellular. 3-Hydroxypropionyl-CoA hydro-lyase (EC 4.2.1.116, 4.2.1.17), encoded by Ctha_1050.

Genes: Ctha_0229, Ctha_2157, MetaCyc_GHTO_231_MONOMER, Ctha_1491, Ctha_1492, Ctha_2180, Ctha_2202, Ctha_2569, Ctha_2267, Ctha_2680, Ctha_2552, Ctha_2553, Ctha_0613, MetaCyc_GHTO_2602_MONOMER, Ctha_1855, MetaCyc_GHTO_1893_MONOMER, Ctha_2453, MetaCyc_GHTO_2500_MONOMER, Ctha_0098, MetaCyc_GHTO_1222_MONOMER, Ctha_2637, Ctha_0175, Ctha_0849, Ctha_0850, Ctha_0589, Ctha_2195, MetaCyc_GHTO_2237_MONOMER, Ctha_0510, MetaCyc_GHTO_513_MONOMER, Ctha_0632, Ctha_2161, Ctha_0795, Ctha_1390, Ctha_0696, MetaCyc_GHTO_700_MONOMER, Ctha_0706, Ctha_0707, Ctha_1207, Ctha_1425, Ctha_1553, Ctha_0163, Ctha_0165, Ctha_0456, Ctha_0457, Ctha_0458, Ctha_1260, Ctha_0541, MetaCyc_GHTO_544_MONOMER, Ctha_0449, MetaCyc_GHTO_451_MONOMER, Ctha_1050, Ctha_0743, Ctha_0088, Ctha_1548, Ctha_1549, Ctha_1959

Subsystem: Carbon fixation pathways in prokaryotes